Growth in Saccharomyces cerevisiae S288C
Subsystem of The Consensus Genome-Scale Metabolic Model of Yeast (hongzhonglu/digital_cell_course), a genome-scale metabolic model of Saccharomyces cerevisiae S288C. It holds 9 reactions.

reaction | equation | compartment | EC | gene rule | PMID
lipid pseudoreaction - merge | lipid backbone + lipid chain → lipid | cytoplasm | - | - | 18687109
biomass pseudoreaction | 55.3 ATP + 55.3 H2O + lipid + protein + carbohydrate + RNA + DNA + cofactor + ion → 55.3 ADP + biomass + 55.3 H+ + 55.3 phosphate | cytoplasm | - | - | -
non-growth associated maintenance reaction | ATP + H2O → ADP + H+ + phosphate | cytoplasm | - | - | -
protein pseudoreaction | 0.527012 Ala-tRNA(Ala) + 0.184592 Arg-tRNA(Arg) + 0.11682 Asn-tRNA(Asn) + 0.341731 Asp-tRNA(Asp) + 0.00758126 Cys-tRNA(Cys) + 0.12107 Gln-tRNA(Gln) + 0.34667 Glu-tRNA(Glu) + 0.333575 Gly-tRNA(Gly) + 0.0761572 His-tRNA(His) + 0.22135 Ile-tRNA(Ile) + 0.340467 Leu-tRNA(Leu) + 0.328751 Lys-tRNA(Lys) + 0.0582379 Met-tRNA(Met) + 0.153808 Phe-tRNA(Phe) + 0.189187 Pro-tRNA(Pro) + 0.212964 Ser-tRNA(Ser) + 0.219857 Thr-tRNA(Thr) + 0.0326224 Trp-tRNA(Trp) + 0.117165 Tyr-tRNA(Tyr) + 0.30394 Val-tRNA(Val) → 0.527012 tRNA(Ala) + 0.184592 tRNA(Arg) + 0.11682 tRNA(Asn) + 0.341731 tRNA(Asp) + 0.00758126 tRNA(Cys) + 0.12107 tRNA(Gln) + 0.34667 tRNA(Glu) + 0.333575 tRNA(Gly) + 0.0761572 tRNA(His) + 0.22135 tRNA(Ile) + 0.340467 tRNA(Leu) + 0.328751 tRNA(Lys) + 0.0582379 tRNA(Met) + 0.153808 tRNA(Phe) + 0.189187 tRNA(Pro) + 0.212964 tRNA(Ser) + 0.219857 tRNA(Thr) + 0.0326224 tRNA(Trp) + 0.117165 tRNA(Tyr) + 0.30394 tRNA(Val) + protein | cytoplasm | - | - | -
carbohydrate pseudoreaction | 0.748515 (1->3)-beta-D-glucan [cell envelope] + 0.250092 (1->6)-beta-D-glucan [cell envelope] + 0.361415 glycogen [cytoplasm] + 0.71094 mannan [cytoplasm] + 0.138276 trehalose [cytoplasm] → carbohydrate [cytoplasm] | several | - | - | -
RNA pseudoreaction | 0.0445348 AMP + 0.0432762 CMP + 0.0445348 GMP + 0.0579921 UMP → RNA | cytoplasm | - | - | -
DNA pseudoreaction | 0.0036 dAMP + 0.0024 dCMP + 0.0024 dGMP + 0.0036 dTMP → DNA | cytoplasm | - | - | -
cofactor pseudoreaction | 0.00019 CoA + 1e-05 FAD + 0.00265 NAD + 0.00015 NADH + 0.00057 NADP(+) + 0.0027 NADPH + 0.00099 riboflavin + 1.2e-06 TDP + 6.34e-05 THF + 1e-06 heme a → cofactor | cytoplasm | - | - | -
ion pseudoreaction | 3.04e-05 iron(2+) + 0.00363 potassium + 0.00397 sodium + 0.02 sulphate + 0.00129 chloride + 0.00273 Mn(2+) + 0.000748 Zn(2+) + 0.000217 Ca(2+) + 0.00124254 Mg(2+) + 0.000659 Cu2(+) → ion | cytoplasm | - | - | -